One subsystem of bin31_IDBA_re-assembly_contigs.fa_assembly.RAST.mdl (vicru93/Community-scale-metabolic-modelling-in-AD), a genome-scale metabolic model of an organism or community that the file does not name: 3 reactions and 6 genes.
The model file names no subsystems; reactions are grouped by the subsystem or pathway that their identifiers have in BiGG, VMH, KEGG or MetaCyc, so a group may be only a fragment of its pathway.

- L-Glutamate <=> D-Glutamate in the cytosol. glutamate racemase (EC 5.1.1.3), encoded by bin31_IDBA_re-assembly_contigs.fa_assembly.RAST.CDS.915_mRNA and bin31_IDBA_re-assembly_contigs.fa_assembly.RAST.CDS.866 and bin31_IDBA_re-assembly_contigs.fa_assembly.RAST.CDS.866_mRNA and bin31_IDBA_re-assembly_contigs.fa_assembly.RAST.CDS.915.
- ATP + D-Glutamate + UDP-N-acetylmuramoyl-L-alanine => ADP + Phosphate + H+ + UDP-N-acetylmuramoyl-L-alanyl-D-glutamate in the cytosol. UDP-N-acetylmuramoyl-L-alanine:D-glutamate ligase(ADP-forming) (EC 6.3.2.9), encoded by bin31_IDBA_re-assembly_contigs.fa_assembly.RAST.CDS.1405_mRNA and bin31_IDBA_re-assembly_contigs.fa_assembly.RAST.CDS.1405.
- ATP + L-Alanine + UDP-MurNAc => ADP + Phosphate + H+ + UDP-N-acetylmuramoyl-L-alanine in the cytosol. UDP-N-acetylmuramate:L-alanine ligase (ADP-forming) (EC 6.3.2.8), no gene assigned.

Subsystem: D-Glutamine and D-glutamate metabolism